Alanine, aspartate and glutamate metabolism in an organism or community that the file does not name
Subsystem of bin26.mdl (vicru93/Community-scale-metabolic-modelling-in-AD), a genome-scale metabolic model of an organism or community that the file does not name. It holds 11 reactions and 53 genes.
The model file names no subsystems; reactions are grouped by the subsystem or pathway that their identifiers have in BiGG, VMH, KEGG or MetaCyc, so a group may be only a fragment of its pathway.

- H2O + 2 ATP + CO2 + NH3 => 2 ADP + Phosphate + 3 H+ + Carbamoylphosphate in the cytosol. Carbon-dioxide:ammonia ligase (ADP-forming,carbamate-phosphorylating) (EC 6.3.4.16), encoded by bin26.fa_assembly.RAST.CDS.2132 and bin26.fa_assembly.RAST.CDS.2132_mRNA. Rhea 10627; KEGG R00149; MetaNetX MNXR96884.
- ATP + L-Aspartate + Citrulline => PPi + AMP + 2 H+ + L-Argininosuccinate in the cytosol. L-Citrulline:L-aspartate ligase (AMP-forming) (EC 6.3.4.5), encoded by bin26.fa_assembly.RAST.CDS.136_mRNA and bin26.fa_assembly.RAST.CDS.136. Rhea 10933, 10935; KEGG R01954; MetaNetX MNXR95949, MNXR141914.
- L-Argininosuccinate <=> L-Arginine + Fumarate in the cytosol. 2-(Nomega-L-arginino)succinate arginine-lyase (fumarate-forming) (EC 4.3.2.1), encoded by bin26.fa_assembly.RAST.CDS.1200 and bin26.fa_assembly.RAST.CDS.1200_mRNA and bin26.fa_assembly.RAST.CDS.2020 and bin26.fa_assembly.RAST.CDS.1304_mRNA and bin26.fa_assembly.RAST.CDS.2020_mRNA and bin26.fa_assembly.RAST.CDS.1304. Rhea 24023; KEGG R01086; MetaNetX MNXR95948.
- NADH + NH3 + Pyruvate + H+ => H2O + NAD + L-Alanine in the cytosol. L-Alanine:NAD+ oxidoreductase (deaminating) (EC 1.4.1.1), encoded by bin26.fa_assembly.RAST.CDS.2319. Rhea 18408; KEGG R00396; MetaNetX MNXR95687.
- H2O + ATP + L-Aspartate + L-Glutamine => PPi + AMP + L-Glutamate + 2 H+ + L-Asparagine in the cytosol. L-aspartate:L-glutamine amido-ligase (AMP-forming) (EC 6.3.5.4), encoded by bin26.fa_assembly.RAST.CDS.1380_mRNA and bin26.fa_assembly.RAST.CDS.1628_mRNA and bin26.fa_assembly.RAST.CDS.1233 and bin26.fa_assembly.RAST.CDS.1440_mRNA and bin26.fa_assembly.RAST.CDS.1628 and bin26.fa_assembly.RAST.CDS.1233_mRNA and bin26.fa_assembly.RAST.CDS.1440 and bin26.fa_assembly.RAST.CDS.2588 and bin26.fa_assembly.RAST.CDS.2588_mRNA and bin26.fa_assembly.RAST.CDS.1380. Rhea 12229, 12231; KEGG R00578; MetaNetX MNXR96059.
- L-Glutamine + D-fructose-6-phosphate <=> L-Glutamate + D-Glucosamine phosphate in the cytosol. L-glutamine:D-fructose-6-phosphate isomerase (deaminating) (EC 2.6.1.16), encoded by bin26.fa_assembly.RAST.CDS.2741_mRNA and bin26.fa_assembly.RAST.CDS.1762 and bin26.fa_assembly.RAST.CDS.2741 and bin26.fa_assembly.RAST.CDS.1762_mRNA. Rhea 13240, 13238; KEGG R00768; MetaNetX MNXR138476.
- ATP + NH3 + L-Glutamate => ADP + Phosphate + L-Glutamine + H+ in the cytosol. L-Glutamate:ammonia ligase (ADP-forming) (EC 6.3.1.2), encoded by bin26.fa_assembly.RAST.CDS.516_mRNA and bin26.fa_assembly.RAST.CDS.516 and bin26.fa_assembly.RAST.CDS.290_mRNA and bin26.fa_assembly.RAST.CDS.290. Rhea 16172; KEGG R00253; MetaNetX MNXR100024.
- H2O + L-Glutamine => NH3 + L-Glutamate in the cytosol. L-Glutamine amidohydrolase (EC 6.3.5.4, 3.5.1.2, 3.5.1.38, 6.3.5.5), encoded by bin26.fa_assembly.RAST.CDS.362 and bin26.fa_assembly.RAST.CDS.361 and bin26.fa_assembly.RAST.CDS.361_mRNA and bin26.fa_assembly.RAST.CDS.2534 and bin26.fa_assembly.RAST.CDS.362_mRNA and bin26.fa_assembly.RAST.CDS.2534_mRNA. Rhea 15892, 15890; KEGG R00256; MetaNetX MNXR100030.
- H2O + NADP + L-Glutamate <=> NADPH + NH3 + 2-Oxoglutarate + H+ in the cytosol. L-Glutamate:NADP+ oxidoreductase (deaminating) (EC 1.4.1.4, 1.4.1.3), encoded by (bin26.fa_assembly.RAST.CDS.1582_mRNA and bin26.fa_assembly.RAST.CDS.1582) or (bin26.fa_assembly.RAST.CDS.514_mRNA and bin26.fa_assembly.RAST.CDS.113_mRNA and bin26.fa_assembly.RAST.CDS.113 and bin26.fa_assembly.RAST.CDS.1074_mRNA and bin26.fa_assembly.RAST.CDS.514 and bin26.fa_assembly.RAST.CDS.1074). Rhea 11615; KEGG R00248; MetaNetX MNXR100086.
- 2-Oxoglutarate + L-Aspartate <=> L-Glutamate + Oxaloacetate in the cytosol. L-Aspartate:2-oxoglutarate aminotransferase (EC 2.6.1.1), encoded by (bin26.fa_assembly.RAST.CDS.1529_mRNA and bin26.fa_assembly.RAST.CDS.1529 and bin26.fa_assembly.RAST.CDS.1975 and bin26.fa_assembly.RAST.CDS.2207 and bin26.fa_assembly.RAST.CDS.171 and bin26.fa_assembly.RAST.CDS.171_mRNA and bin26.fa_assembly.RAST.CDS.1975_mRNA) or bin26.fa_assembly.RAST.CDS.2129 or (bin26.fa_assembly.RAST.CDS.86 and bin26.fa_assembly.RAST.CDS.86_mRNA). Rhea 21827; KEGG R00355; MetaNetX MNXR96079.
- NADP + 2 L-Glutamate <=> NADPH + 2-Oxoglutarate + L-Glutamine + H+ in the cytosol. L-Glutamate:NADP+ oxidoreductase (transaminating) (EC 1.4.1.13), encoded by bin26.fa_assembly.RAST.CDS.514_mRNA and bin26.fa_assembly.RAST.CDS.113_mRNA and bin26.fa_assembly.RAST.CDS.113 and bin26.fa_assembly.RAST.CDS.1074_mRNA and bin26.fa_assembly.RAST.CDS.514 and bin26.fa_assembly.RAST.CDS.1074. Rhea 15504, 15503; KEGG R00114; MetaNetX MNXR100291.

Genes: bin26.fa_assembly.RAST.CDS.1380_mRNA, bin26.fa_assembly.RAST.CDS.1628_mRNA, bin26.fa_assembly.RAST.CDS.1233, bin26.fa_assembly.RAST.CDS.1440_mRNA, bin26.fa_assembly.RAST.CDS.1628, bin26.fa_assembly.RAST.CDS.1233_mRNA, bin26.fa_assembly.RAST.CDS.1440, bin26.fa_assembly.RAST.CDS.2588, bin26.fa_assembly.RAST.CDS.2588_mRNA, bin26.fa_assembly.RAST.CDS.1380, bin26.fa_assembly.RAST.CDS.1200, bin26.fa_assembly.RAST.CDS.1200_mRNA, bin26.fa_assembly.RAST.CDS.2020, bin26.fa_assembly.RAST.CDS.1304_mRNA, bin26.fa_assembly.RAST.CDS.2020_mRNA, bin26.fa_assembly.RAST.CDS.1304, bin26.fa_assembly.RAST.CDS.2741_mRNA, bin26.fa_assembly.RAST.CDS.1762, bin26.fa_assembly.RAST.CDS.2741, bin26.fa_assembly.RAST.CDS.1762_mRNA, bin26.fa_assembly.RAST.CDS.516_mRNA, bin26.fa_assembly.RAST.CDS.516, bin26.fa_assembly.RAST.CDS.290_mRNA, bin26.fa_assembly.RAST.CDS.290, bin26.fa_assembly.RAST.CDS.2132, bin26.fa_assembly.RAST.CDS.2132_mRNA, bin26.fa_assembly.RAST.CDS.362, bin26.fa_assembly.RAST.CDS.361, bin26.fa_assembly.RAST.CDS.361_mRNA, bin26.fa_assembly.RAST.CDS.2534, bin26.fa_assembly.RAST.CDS.362_mRNA, bin26.fa_assembly.RAST.CDS.2534_mRNA, bin26.fa_assembly.RAST.CDS.1582_mRNA, bin26.fa_assembly.RAST.CDS.1582, bin26.fa_assembly.RAST.CDS.514_mRNA, bin26.fa_assembly.RAST.CDS.113_mRNA, bin26.fa_assembly.RAST.CDS.113, bin26.fa_assembly.RAST.CDS.1074_mRNA, bin26.fa_assembly.RAST.CDS.514, bin26.fa_assembly.RAST.CDS.1074, bin26.fa_assembly.RAST.CDS.1529_mRNA, bin26.fa_assembly.RAST.CDS.1529, bin26.fa_assembly.RAST.CDS.1975, bin26.fa_assembly.RAST.CDS.2207, bin26.fa_assembly.RAST.CDS.171, bin26.fa_assembly.RAST.CDS.171_mRNA, bin26.fa_assembly.RAST.CDS.1975_mRNA, bin26.fa_assembly.RAST.CDS.2129, bin26.fa_assembly.RAST.CDS.86, bin26.fa_assembly.RAST.CDS.86_mRNA, bin26.fa_assembly.RAST.CDS.136_mRNA, bin26.fa_assembly.RAST.CDS.136, bin26.fa_assembly.RAST.CDS.2319